Model Exported from COBRA Toolbox (saranicolesousa/Project): Folate Metabolism
Organism: Lactiplantibacillus plantarum WCFS1
5 reactions and 6 genes.
The model file names no subsystems; reactions are grouped by the subsystem or pathway that their identifiers have in BiGG, VMH, KEGG or MetaCyc, so a group may be only a fragment of its pathway.

reaction | equation | compartment | EC | gene rule | PMID
HPPK: 2 amino 4 hydroxy 6 hydroxymethyldihydropteridine diphosphokinase | 2 Amino 4 hydroxy 6 hydroxymethyl 7 8 dihydropteridine + ATP -> 2 Amino 4 hydroxy 6 hydroxymethyl 7 8 dihydropteridine diphosphate + AMP + H | cytosol | - | COBRAProtein37 [lp_3298] | -
FOLD3: dihydropteroate synthase | 2 Amino 4 hydroxy 6 hydroxymethyl 7 8 dihydropteridine diphosphate + 4 Aminobenzoate -> Dihydropteroate + Diphosphate | cytosol | 2.5.1.15 | COBRAProtein23 [lp_3294] | -
THFGLUS: TetrahydrofolateL glutamate gamma ligase ADP forming | ATP + L Glutamate + 5 6 7 8 Tetrahydrofolate <-> ADP + H + Phosphate + Tetrahydrofolyl Glu 2 | cytosol | 6.3.2.17 | COBRAProtein190 [lp_2321] or COBRAProtein191 [lp_3296] | -
FTHFCL: 5 formyltetrahydrofolate cyclo ligase | 5 Formyltetrahydrofolate + ATP -> ADP + 5 10 Methenyltetrahydrofolate + Phosphate | cytosol | 6.3.3.2 | COBRAProtein310 [lp_1570] | -
FTHFLi: formate tetrahydrofolate ligase | ATP + Formate + 5 6 7 8 Tetrahydrofolate -> 10 Formyltetrahydrofolate + ADP + Phosphate | cytosol | 6.3.4.3 | COBRAProtein505 [lp_1779] | -

Genes: COBRAProtein23, COBRAProtein37, COBRAProtein190, COBRAProtein191, COBRAProtein310, COBRAProtein505